One subsystem of AGORA2 Pseudomonas putida B6 2, a genome-scale metabolic model of Pseudomonas putida B6 2, version 2.01: 23 reactions and 29 genes.
Reactions are grouped by the subsystem they have in other AGORA2 strains.

1. succinate dehyrdogenase, EC 1.3.99.1
   FADH2 + Ubiquinone-8 ⇌ FAD + Ubiquinol-8  (cytoplasm)
   Genes: (KKK_RS04145 and KKK_RS04140) or KKK_RS04130 or KKK_RS04135

2. 3-Carboxy-1-hydroxypropyl-ThPP:lipoamide, EC 1.2.4.2
   3-Carboxy-1-hydroxypropyl-ThPP + lipoamide ⇌ S-Succinyldihydrolipoamide + Thiamine diphosphate  (cytoplasm)
   Genes: 1081940.5.1665_11.peg or 1081940.5.1666_12.peg or 1081940.5.1667_13.peg

3. 2-oxoglutarate dehydrogenase, EC 1.2.4.2
   2-Oxoglutarate + H+ + Thiamine diphosphate → 3-Carboxy-1-hydroxypropyl-ThPP + CO2  (cytoplasm)
   Genes: 1081940.5.1665_11.peg or 1081940.5.1666_12.peg or 1081940.5.1667_13.peg

4. aconitase (half-reaction A, Citrate hydro-lyase), EC 4.2.1.3
   Citrate ⇌ cis-Aconitate + H2O  (cytoplasm)
   Genes: KKK_RS16105 or (KKK_RS17145 and KKK_RS16105)

5. aconitase (half-reaction B, Isocitrate hydro-lyase), EC 4.2.1.3
   cis-Aconitate + H2O ⇌ Isocitrate  (cytoplasm)
   Genes: KKK_RS16105 or (KKK_RS17145 and KKK_RS16105)

6. isocitrate dehydrogenase NAD irreversible
   Isocitrate + NAD+ → 2-Oxoglutarate + CO2 + NADH  (cytoplasm)

7. Isocitrate Dehydrogenase (NADP), EC 1.1.1.42
   Isocitrate + NADP+ → 2-Oxoglutarate + CO2 + NADPH  (cytoplasm)
   Genes: 1081940.5.1846_10.peg or 1081940.5.1846_10.peg or 1081940.5.1848_7.peg

8. Isocitrate lyase, EC 4.1.3.1
   Isocitrate → glyoxylate + Succinate  (cytoplasm)
   Genes: 1081940.5.1754_41.peg

9. succinate dehydrogenase
   FAD + Succinate → FADH2 + Fumarate  (cytoplasm)

10. fumarate reductase, EC 1.3.99.1
   Fumarate + Ubiquinol-8 → Ubiquinone-8 + Succinate  (cytoplasm)

11. succinate dehydrogenase (irreversible), EC 1.3.5.2
   Ubiquinone-8 + Succinate → Fumarate + Ubiquinol-8  (cytoplasm)
   Genes: 1081940.5.1661_29.peg or 1081940.5.1662_33.peg

12. Fumarase, EC 4.2.1.2
   Fumarate + H2O ⇌ L-malate  (cytoplasm)
   Genes: 1081940.5.4180_36.peg or 1081940.5.931_34.peg or 1081940.5.932_34.peg or 1081940.5.982_36.peg

13. (S)-Malate:FAD oxidoreductase, irreversible
   FAD + L-malate → FADH2 + Oxaloacetate  (cytoplasm)
   Genes: KKK_RS28655 or KKK_RS10875

14. citrate synthase, EC 2.3.3.1, 2.3.3.16, 2.3.3.3
   Acetyl-CoA + H2O + Oxaloacetate → Citrate + CoA + H+  (cytoplasm)

15. Citrate Lyase, EC 4.1.3.6
   Citrate → Acetate + Oxaloacetate  (cytoplasm)

16. Malate Dehydrogenase, EC 1.1.1.299, 1.1.1.37
   L-malate + NAD+ ⇌ H+ + NADH + Oxaloacetate  (cytoplasm)
   Genes: 1081940.5.2585_38.peg or 1081940.5.4760_38.peg or 1081940.5.682_38.peg

17. Oxaloacetate synthase, reversible, EC 2.3.3.1, 2.3.3.3, 4.1.3.7
   Citrate + CoA + H+ ⇌ Acetyl-CoA + H2O + Oxaloacetate  (cytoplasm)
   Genes: 1081940.5.1660.peg

18. phosphoenolpyruvate carboxykinase, EC 4.1.1.49
   ATP + Oxaloacetate → ADP + CO2 + Phosphoenolpyruvate  (cytoplasm)
   Genes: KKK_RS00460

19. Malate dehydrogenase (ubiquinone 8 as acceptor), EC 1.1.5.4
   L-malate + Ubiquinone-8 → Oxaloacetate + Ubiquinol-8  (cytoplasm)
   Genes: 1081940.5.1289_40.peg or 1081940.5.774_40.peg

20. Malate dehydrogenase (menaquinone 8 as acceptor), EC 1.1.5.4
   L-malate + Menaquinone 8 → Menaquinol 8 + Oxaloacetate  (cytoplasm)
   Genes: 1081940.5.1289_40.peg or 1081940.5.774_40.peg

21. succinate dehydrogenase (irreversible) (menaquinone8)
   Menaquinone 8 + Succinate → Fumarate + Menaquinol 8  (cytoplasm)
   Genes: 1081940.5.1661_29.peg or 1081940.5.1662_33.peg

22. succinyl-CoA synthetase (ADP-forming), EC 6.2.1.5
   ATP + CoA + Succinate ⇌ ADP + phosphate + Succinyl-CoA  (cytoplasm)
   Genes: 1081940.5.1668_21.peg or 1081940.5.1669_20.peg

23. succinyl-CoA:enzyme N6-(dihydrolipoyl)lysine S-succinyltransferase, irreversible
   dihydrolipoamide + Succinyl-CoA → S-Succinyldihydrolipoamide + CoA  (cytoplasm)
   Genes: 1081940.5.1665_11.peg or 1081940.5.1666_12.peg or 1081940.5.1667_13.peg

Subsystem: Citric acid cycle